Oxidative Phosphorylation in an organism or community that the file does not name
Subsystem of 397 (emmaatlls/git_repository_emma), a genome-scale metabolic model of an organism or community that the file does not name. It holds 30 reactions and 90 genes.
The model file names no subsystems; reactions are grouped by the subsystem or pathway that their identifiers have in BiGG, VMH, KEGG or MetaCyc, so a group may be only a fragment of its pathway.

reaction | equation | compartment | EC | gene rule | PMID
ATP synthase (four protons for one ATP) (periplasm) | ADP [cytosol] + 4 H+ [periplasm] + Phosphate [cytosol] <-> ATP [cytosol] + H2O [cytosol] + 3 H+ [cytosol] | several | 3.6.3.14 | NHOLFE_00765 and NHOLFE_00766 and NHOLFE_00767 and NHOLFE_00768 and NHOLFE_00769 and NHOLFE_00770 and NHOLFE_00771 and NHOLFE_00772 | -
Cytochrome oxidase bd (ubiquinol-8: 2 protons) (periplasm) | 2 H+ [cytosol] + 0.5 O2 [cytosol] + Ubiquinol-8 [cytosol] -> H2O [cytosol] + 2 H+ [periplasm] + Ubiquinone-8 [cytosol] | several | - | NHOLFE_01597 and NHOLFE_01598 | -
Cytochrome oxidase bo3 (ubiquinol-8: 4 protons) (periplasm) | 4 H+ [cytosol] + 0.5 O2 [cytosol] + Ubiquinol-8 [cytosol] -> H2O [cytosol] + 4 H+ [periplasm] + Ubiquinone-8 [cytosol] | several | - | NHOLFE_01933 or (NHOLFE_01931 and NHOLFE_01932 and NHOLFE_01933 and NHOLFE_01934) | -
Glycerol-3-phosphate dehydrogenase (ubiquinone-8) | Glycerol 3-phosphate + Ubiquinone-8 -> Dihydroxyacetone phosphate + Ubiquinol-8 | cytosol | - | NHOLFE_00215 or NHOLFE_02078 | -
Glucose dehydrogenase (ubiquinone-8 as acceptor) (periplasm) | D-Glucose [periplasm] + H2O [periplasm] + Ubiquinone-8 [cytosol] -> D-Gluconate [periplasm] + H+ [periplasm] + Ubiquinol-8 [cytosol] | several | - | NHOLFE_02032 or NHOLFE_04068 | -
D-lactate dehydrogenase | D-Lactate + Ubiquinone-8 -> Pyruvate + Ubiquinol-8 | cytosol | - | NHOLFE_06166 or (NHOLFE_04809 and NHOLFE_04810 and NHOLFE_04811) | -
L-Lactate dehydrogenase (ubiquinone) | L-Lactate + Ubiquinone-8 -> Pyruvate + Ubiquinol-8 | cytosol | 1.1.2.3 | NHOLFE_02930 or NHOLFE_02956 or (NHOLFE_06163 and NHOLFE_06164 and NHOLFE_06165) | -
NADH dehydrogenase (ubiquinone-8 & 3 protons) (periplasm) | 4 H+ [cytosol] + NADH [cytosol] + Ubiquinone-8 [cytosol] -> 3 H+ [periplasm] + NAD+ [cytosol] + Ubiquinol-8 [cytosol] | several | 1.6.5.3 | NHOLFE_03094 and NHOLFE_03095 and NHOLFE_03096 and NHOLFE_03097 and NHOLFE_03098 and NHOLFE_03099 and NHOLFE_03100 and NHOLFE_03101 and NHOLFE_03102 and NHOLFE_03103 and NHOLFE_03104 and NHOLFE_03105 and NHOLFE_03106 | -
NADH dehydrogenase (ubiquinone-8 ) | H+ + NADH + Ubiquinone-8 -> NAD+ + Ubiquinol-8 | cytosol | - | NHOLFE_00417 or NHOLFE_01666 or NHOLFE_03533 or NHOLFE_04551 | -
NADH dehydrogenase (demethylmenaquinone-8 & 0 protons) | 2-Demethylmenaquinone 8 + H+ + NADH -> 2-Demethylmenaquinol 8 + NAD+ | cytosol | - | NHOLFE_00417 | -
NADPH Quinone Reductase (Ubiquinone-8) | H+ + NADPH + Ubiquinone-8 -> NADP+ + Ubiquinol-8 | cytosol | - | NHOLFE_00733 or NHOLFE_03533 or NHOLFE_03536 or NHOLFE_06197 | -
NADPH Quinone Reductase (2-Demethylmenaquinone-8) | 2-Demethylmenaquinone 8 + H+ + NADPH -> 2-Demethylmenaquinol 8 + NADP+ | cytosol | - | NHOLFE_06197 | -
NAD transhydrogenase | NAD+ + NADPH -> NADH + NADP+ | cytosol | 1.6.1.1, 1.6.1.2, 1.6.1.3 | NHOLFE_04991 or (NHOLFE_00642 and NHOLFE_00644) | -
Polyphosphate kinase | ATP + Phosphate -> ADP + Diphosphate | cytosol | - | NHOLFE_01020 or NHOLFE_01969 | -
Polyphosphate kinase | ATP + Diphosphate -> ADP + Inorganic triphosphate | cytosol | - | NHOLFE_01020 or NHOLFE_01969 | -
Quinol monooxygenase (Ubiquinol-8) | 2 O2 + Ubiquinol-8 -> 2 H+ + 2 Superoxide anion + Ubiquinone-8 | cytosol | - | NHOLFE_06198 | -
Succinate dehyrdogenase | FADH2 + Ubiquinone-8 -> FAD + Ubiquinol-8 | cytosol | - | NHOLFE_05156 and NHOLFE_05157 and NHOLFE_05158 | -
Succinate dehydrogenase (irreversible) | Ubiquinone-8 + Succinate -> Fumarate + Ubiquinol-8 | cytosol | - | NHOLFE_05276 and NHOLFE_05277 and NHOLFE_05278 and NHOLFE_05279 | -
NAD(P) transhydrogenase (periplasm) | 2 H+ [periplasm] + NADH [cytosol] + NADP+ [cytosol] -> 2 H+ [cytosol] + NAD+ [cytosol] + NADPH [cytosol] | several | 1.6.1.1 | NHOLFE_04991 or (NHOLFE_00642 and NHOLFE_00644) | -
Thioredoxin reductase (NADPH) | H+ + NADPH + Oxidized thioredoxin -> NADP+ + Reduced thioredoxin | cytosol | 1.6.4.5, 1.8.1.9 | NHOLFE_01452 or NHOLFE_02418 or NHOLFE_02692 or NHOLFE_03124 or (NHOLFE_00255 and NHOLFE_06026) or (NHOLFE_01027 and NHOLFE_06026) or (NHOLFE_02418 and NHOLFE_02692) or (NHOLFE_02418 and NHOLFE_03124) | -
Ubiquinol   cytochrome c reductase | 2 Ferricytochrome c C42H52FeN8O6S2 [cytosol] + 2 H+ [cytosol] + Ubiquinol-8 [cytosol] -> 2 Ferrocytochrome c C42H53FeN8O6S2 [cytosol] + 2 H+ [periplasm] + Ubiquinone-8 [cytosol] | several | - | NHOLFE_01888 and NHOLFE_01889 and NHOLFE_01890 | -
CYO1b | 2 Ferrocytochrome c C42H53FeN8O6S2 + 0.5 O2 -> 2 Ferricytochrome c C42H52FeN8O6S2 + H2O | cytosol | - | NHOLFE_00421 and NHOLFE_00422 | -
Cytochrome c oxidase aa3  2 protons1 electron    periplasm | 2 Ferrocytochrome c C42H53FeN8O6S2 [cytosol] + 2 H+ [cytosol] + 0.5 O2 [cytosol] -> 2 Ferricytochrome c C42H52FeN8O6S2 [cytosol] + H2O [cytosol] + 2 H+ [periplasm] | several | - | NHOLFE_00696 and NHOLFE_00697 and NHOLFE_00698 and NHOLFE_00699 | -
Cytochrome c oxidase bb3  05 protons1 electron    periplasm | 2 Ferrocytochrome c C42H53FeN8O6S2 [cytosol] + H+ [cytosol] + 0.5 O2 [cytosol] -> 2 Ferricytochrome c C42H52FeN8O6S2 [cytosol] + H2O [cytosol] + H+ [periplasm] | several | - | (NHOLFE_05023 and NHOLFE_05024 and NHOLFE_05025 and NHOLFE_05026) or (NHOLFE_05027 and NHOLFE_05028 and NHOLFE_05029 and NHOLFE_05030) | -
L-Lactate dehydrogenase (menaquinone) | L-Lactate + Menaquinone 8 -> Menaquinol 8 + Pyruvate | cytosol | 1.1.2.3 | NHOLFE_02930 or NHOLFE_02956 or (NHOLFE_06163 and NHOLFE_06164 and NHOLFE_06165) | -
Nitrate reductase (Menaquinol-8) | 2 H+ [cytosol] + Menaquinol 8 [cytosol] + Nitrate [cytosol] -> H2O [cytosol] + 2 H+ [extracellular space] + Menaquinone 8 [cytosol] + Nitrite [cytosol] | several | - | NHOLFE_05103 | -
NADH dehydrogenase (menaquinone-8 & 0 protons) | H+ + Menaquinone 8 + NADH -> Menaquinol 8 + NAD+ | cytosol | - | NHOLFE_00417 or NHOLFE_02416 | -
Quinol monooxygenase (menaquinol 8) | Menaquinol 8 + 2 O2 -> 2 H+ + Menaquinone 8 + 2 Superoxide anion | cytosol | - | NHOLFE_06198 | -
NADPH Quinone Reductase (Menaquinone-8) | H+ + Menaquinone 8 + NADPH -> Menaquinol 8 + NADP+ | cytosol | - | NHOLFE_02416 or NHOLFE_06197 | -
Nitrite Reductase (NADH) | 5 H+ + 3 NADH + Nitrite -> 2 H2O + 3 NAD+ + Ammonium | cytosol | 1.7.1.15, 1.7.1.4 | NHOLFE_05102 or (NHOLFE_03822 and NHOLFE_03823) or (NHOLFE_05101 and NHOLFE_05102) | -